Cardiolipin Biosynthesis CL(i-14:0/a-13:0/i-18:0/a-15:0)[rac] (SMP0409766)

Organism: Mus musculus
Category: Metabolite Pathway / Metabolic

Summary:
Cardiolipin (CL) is an important component of the inner mitochondrial membrane where it constitutes about 20% of the total lipid composition. It is essential for the optimal function of numerous enzymes that are involved in mitochondrial energy metabolism (Wikipedia). Cardiolipin biosynthesis occurs mainly in the mitochondria, but there also exists an alternative synthesis route for CDP-diacylglycerol that takes place in the endoplasmic reticulum. This second route may supplement this pathway. All membrane-localized enzymes are coloured dark green in the image. First, dihydroxyacetone phosphate (or glycerone phosphate) from glycolysis is used by the cytosolic enzyme glycerol-3-phosphate dehydrogenase [NAD(+)] to synthesize sn-glycerol 3-phosphate. Second, the mitochondrial outer membrane enzyme glycerol-3-phosphate acyltransferase esterifies an acyl-group to the sn-1 position of sn-glycerol 3-phosphate to form 1-acyl-sn-glycerol 3-phosphate (lysophosphatidic acid or LPA). Third, the enzyme 1-acyl-sn-glycerol-3-phosphate acyltransferase converts LPA into phosphatidic acid (PA or 1,2-diacyl-sn-glycerol 3-phosphate) by esterifying an acyl-group to the sn-2 position of the glycerol backbone. PA is then transferred to the inner mitochondrial membrane to continue cardiolipin synthesis. Fourth, magnesium-dependent phosphatidate cytidylyltransferase catalyzes the conversion of PA into CDP-diacylglycerol. Fifth, CDP-diacylglycerol--glycerol-3-phosphate 3-phosphatidyltransferase synthesizes phosphatidylglycerophosphate (PGP). Sixth, phosphatidylglycerophosphatase and protein-tyrosine phosphatase dephosphorylates PGP to form phosphatidylglycerol (PG). Last, cardiolipin synthase catalyzes the synthesis of cardiolipin by transferring a phosphatidyl group from a second CDP-diacylglycerol to PG. It requires a divalent metal cation cofactor.

References:
PMID 3027100, PMID 3755721, PMID 3015943, PMID 1721057, PMID 16682971, PMID 16141072